THF biosynthesis in an organism or community that the file does not name
Subsystem of Model Exported from COBRA Toolbox (emilpaulitz/PCM), a genome-scale metabolic model of an organism or community that the file does not name. It holds 12 reactions and 6 genes.

1. Folylpolyglutamate synthase, second glutamate (R00942), EC 6.3.2.17
   Adenosine 5-triphosphate + Glutamate + 2 H+, proton + 5,6,7,8-Tetrahydrofolate + 0.447799 prot_standard → Adenosine 5-diphosphate + Orthophosphate + THF-L-glutamate; Tetrahydropteroyldiglutamate;  (chloroplast)

2. Folylpolyglutamate synthase, second glutamate (reversible) (R00942_REV), EC 6.3.2.17
   Adenosine 5-diphosphate + Orthophosphate + THF-L-glutamate; Tetrahydropteroyldiglutamate; + 0.447799 prot_standard → Adenosine 5-triphosphate + Glutamate + 2 H+, proton + 5,6,7,8-Tetrahydrofolate  (chloroplast)

3. Folylpolyglutamate synthase, third glutamate (R04241), EC 6.3.2.17
   Adenosine 5-triphosphate + Glutamate + THF-L-glutamate; Tetrahydropteroyldiglutamate; + 0.447799 prot_standard → Adenosine 5-diphosphate + Orthophosphate + Tetrahydropteroyltri-L-glutamate  (chloroplast)

4. Folylpolyglutamate synthase, third glutamate (reversible) (R04241_REV), EC 6.3.2.17
   Adenosine 5-diphosphate + Orthophosphate + Tetrahydropteroyltri-L-glutamate + 0.447799 prot_standard → Adenosine 5-triphosphate + Glutamate + THF-L-glutamate; Tetrahydropteroyldiglutamate;  (chloroplast)

5. chorismate:L-glutamine aminotransferase; 2.6.1.85 (R01716)
   Glutamine + H+, proton + Chorismate + 10.8789 prot_G00457 → Glutamate + 4-Amino-4-deoxychorismate  (chloroplast)
   Genes: ATTsu_0_2G28260

6. 4-amino-4-deoxychorismate pyruvate-lyase; 4.1.3.38 (R05553_EXP_1)
   4-Amino-4-deoxychorismate + 1.53235 prot_A0A1I9LMN9 + 0.592114 prot_G00369 + 1.36279 prot_G00483 → Pyruvate + H+, proton + 4-Aminobenzoate; p-ABA  (chloroplast)
   Genes: ATTsu_0_1G32930 and ATTsu_0_2G28990 and At3g55870

7. p-ABA transporter, precursor for THF production (Tr_pABA)
   4-Aminobenzoate; p-ABA [chloroplast] → 4-Aminobenzoate; p-ABA [cytosol] + THF biosynthesis ex-/import constraint [chloroplast]
   Note: 10.1111/j.1399-3054.2006.00587.x

8. Tr_THF
   5,6,7,8-Tetrahydrofolate [cytosol] + THF biosynthesis ex-/import constraint [chloroplast] → 5,6,7,8-Tetrahydrofolate [chloroplast]
   Note: 10.1111/j.1399-3054.2006.00587.x

9. Tr_THF (reversible) (Tr_THF_REV)
   5,6,7,8-Tetrahydrofolate [chloroplast] → 5,6,7,8-Tetrahydrofolate [cytosol] + THF biosynthesis ex-/import constraint [chloroplast]
   Note: 10.1111/j.1399-3054.2006.00587.x

10. 4-amino-4-deoxychorismate pyruvate-lyase; 4.1.3.38 (R05553_EXP_2)
   4-Amino-4-deoxychorismate + 0.592114 prot_G00369 + 1.36279 prot_G00483 + 1.54256 prot_P32068 → Pyruvate + H+, proton + 4-Aminobenzoate; p-ABA  (chloroplast)
   Genes: ATTsu_0_1G32930 and ATTsu_0_2G28990 and At5g05730

11. 4-amino-4-deoxychorismate pyruvate-lyase; 4.1.3.38 (R05553_EXP_3)
   4-Amino-4-deoxychorismate + 1.6465 prot_A0A1I9LMN9 + 1.46431 prot_G00483 + 0.6347 prot_G01385 → Pyruvate + H+, proton + 4-Aminobenzoate; p-ABA  (chloroplast)
   Genes: ATTsu_0_2G28990 and ATTsu_0_5G56700 and At3g55870

12. 4-amino-4-deoxychorismate pyruvate-lyase; 4.1.3.38 (R05553_EXP_4)
   4-Amino-4-deoxychorismate + 1.46431 prot_G00483 + 0.6347 prot_G01385 + 1.65747 prot_P32068 → Pyruvate + H+, proton + 4-Aminobenzoate; p-ABA  (chloroplast)
   Genes: ATTsu_0_2G28990 and ATTsu_0_5G56700 and At5g05730